One subsystem of AGORA2 Bacteroides sp D1, a genome-scale metabolic model of Bacteroides sp D1, version 2.01: 11 reactions and 14 genes.

1. 4-amino-5-hydroxymethyl-2-methylpyrimidine synthetase
   5-amino-1-(5-phospho-D-ribosyl)imidazole + H2O -> 4-Amino-5-hydroxymethyl-2-methylpyrimidine + glycolaldehyde + 0.5 O2 + phosphate  (cytosol)
   Genes: 556258.5.peg.2790
   MetaNetX MNXR80464

2. hydroxymethylpyrimidine kinase (ATP), EC 2.7.1.49
   4-Amino-5-hydroxymethyl-2-methylpyrimidine + ATP -> 4-Amino-2-methyl-5-phosphomethylpyrimidine + ADP + H+  (cytosol)
   Genes: 556258.5.peg.4159
   MetaNetX MNXR2985

3. phosphomethylpyrimidine kinase, EC 2.7.4.7
   4-Amino-2-methyl-5-phosphomethylpyrimidine + ATP -> 2-Methyl-4-amino-5-hydroxymethylpyrimidine diphosphate + ADP  (cytosol)
   Genes: 556258.5.4159_18.peg
   MetaNetX MNXR69768

4. thiamine-phosphate diphosphorylase, EC 2.5.1.3
   2-Methyl-4-amino-5-hydroxymethylpyrimidine diphosphate + 4-Methyl-5-(2-phosphoethyl)-thiazole + H+ -> Diphosphate + Thiamin monophosphate  (cytosol)
   Genes: 556258.5.peg.2787 or 556258.5.peg.2792
   MetaNetX MNXR55960

5. thiamine-phosphate kinase, EC 2.7.4.16
   ATP + Thiamin monophosphate -> ADP + Thiamine diphosphate  (cytosol)
   Genes: 556258.5.peg.3477

6. Thiamine-phosphate diphosphorylase
   2-Methyl-4-amino-5-hydroxymethylpyrimidine diphosphate + 4-Methyl-5-[2-(phosphonooxy)ethyl]-1,3-thiazole-2-carboxylate + 2 H+ <-> CO2 + Diphosphate + Thiamin monophosphate  (cytosol)
   Genes: 556258.5.2792_5.peg

7. 4-amino-2-methyl-5-phosphomethylpyrimidine synthetase
   5-amino-1-(5-phospho-D-ribosyl)imidazole + H2O + NAD+ -> 4-Amino-2-methyl-5-phosphomethylpyrimidine + 2 Formate + 3 H+ + NADH  (cytosol)
   Genes: 556258.5.peg.2790
   MetaNetX MNXR68362

8. 4-amino-2-methyl-5-phosphomethylpyrimidine synthetase
   5-amino-1-(5-phospho-D-ribosyl)imidazole + S-Adenosyl-L-methionine -> 4-Amino-2-methyl-5-phosphomethylpyrimidine + carbon monoxide + 5-Deoxyadenosine + Formate + 2 H+ + L-methionine  (cytosol)
   Genes: 556258.5.2790_16.peg

9. Thiazole synthase
   1-deoxy-D-xylulose 5-phosphate + Iminoglycine + Thiocarboxy-[ThiS protein] <-> 2-[(2R,5Z)-2-Carboxy-4-methylthiazol-5(2H)-ylidene]ethyl phosphate + 2 H2O + H+ + [ThiS protein]  (cytosol)
   Genes: 556258.5.2791.peg

10. thiazole phosphate synthesis
   ATP + L-cysteine + 1-deoxy-D-xylulose 5-phosphate + L-tyrosine -> 4-Hydroxy-benzyl alcohol + 4-Methyl-5-(2-phosphoethyl)-thiazole + L-alanine + AMP + CO2 + H2O + H+ + Diphosphate  (cytosol)
   Genes: 556258.5.peg.2788 and 556258.5.peg.2789 and 556258.5.peg.2791 and 556258.5.peg.2793
   MetaNetX MNXR69971

11. Thiamin Pyrophosphokinase (Ec 2.7.6.2)
   ATP + Thiamin -> AMP + H+ + Thiamine diphosphate  (cytosol)
   Genes: 556258.5.peg.3959
   KEGG R00619; MetaNetX MNXR104886

Genes: 556258.5.peg.2790, 556258.5.2790_16.peg, 556258.5.2791.peg, 556258.5.peg.4159, 556258.5.4159_18.peg, 556258.5.peg.2788, 556258.5.peg.2789, 556258.5.peg.2791, 556258.5.peg.2793, 556258.5.peg.3959, 556258.5.peg.3477, 556258.5.peg.2787, 556258.5.peg.2792, 556258.5.2792_5.peg

Subsystem: Thiamine metabolism